De Novo Triacylglycerol Biosynthesis TG(a-25:0/21:0/i-24:0) (SMP0146908, PW148577)

Organism: Mus musculus
Category: Metabolite Pathway / Metabolic
Propagated by homology from PW039957

Reactions among these elements:
1. Dihydroxyacetone phosphate + NADH => Glycerol 3-phosphate + NAD; catalyst: Glycerol-3-phosphate dehydrogenase [NAD(+)], cytoplasmic (Gpd1)
2. Anteisopentacosanoyl-CoA + Glycerol 3-phosphate => Coenzyme A + LysoPA(a-25:0/0:0); catalyst: Glycerol-3-phosphate acyltransferase (Gpam)
3. LysoPA(a-25:0/0:0) + Heneicosanoyl-CoA => Coenzyme A + PA(a-25:0/21:0); catalyst: 1-Acyl-sn-glycerol-3-phosphate acyltransferase
4. PA(a-25:0/21:0) + Water => DG(a-25:0/21:0/0:0) + Phosphate; catalyst: Phosphatidate phosphatase
5. DG(a-25:0/21:0/0:0) + Isotetracosanoyl-CoA => TG(a-25:0/21:0/i-24:0) + Coenzyme A; catalyst: Diacylglycerol O-acyltransferase

Proteins:
Glycerol-3-phosphate dehydrogenase [NAD(+)], cytoplasmic (Gpd1, P13707)

Metabolites:
Anteisopentacosanoyl-CoA; Coenzyme A; DG(a-25:0/21:0/0:0); Dihydroxyacetone phosphate; Glycerol 3-phosphate; Heneicosanoyl-CoA; Hydrogen Ion; Isotetracosanoyl-CoA; LysoPA(a-25:0/0:0); NAD; NADH; PA(a-25:0/21:0); Phosphate; TG(a-25:0/21:0/i-24:0); Water

Description:
A triglyceride (TG, triacylglycerol, TAG, or triacylglyceride) is an ester derived from glycerol and three fatty acids. Triglycerides are the main constituents of body fat in humans and other animals, as well as vegetable fat. They are also present in the blood to enable the bidirectional transference of adipose fat and blood glucose from the liver, and are a major component of human skin oils. (Wikipedia) De novo biosynthesis of triglycerides is also known as the phosphatidic acid pathway, and it is mainly associated with the liver and adipose tissue. All membrane-localized enzymes are coloured dark green in the image. First, dihydroxyacetone phosphate (or glycerone phosphate) from glycolysis is used by the cytosolic enzyme glycerol-3-phosphate dehydrogenase [NAD(+)] to synthesize sn-glycerol 3-phosphate. Second, the mitochondrial outer membrane enzyme glycerol-3-phosphate acyltransferase esterifies an acyl-group to the sn-1 position of sn-glycerol 3-phosphate to form 1-acyl-sn-glycerol 3-phosphate (lysophosphatidic acid or LPA). The next three steps are localized to the endoplasmic reticulum membrane. The enzyme 1-acyl-sn-glycerol-3-phosphate acyltransferase converts LPA into phosphatidic acid (1,2-diacyl-sn-glycerol 3-phosphate) by esterifying an acyl-group to the sn-2 position of the glycerol backbone. Next, magnesium-dependent phosphatidate phosphatase catalyzes the conversion of phosphatidic acid into diacylglycerol. Last, the enzyme diacylglycerol O-acyltransferase synthesizes triacylglycerol from diacylglycerol and a fatty acyl-CoA.

References:
PMID 3027100, PMID 3755721, PMID 3015943, PMID 1721057, PMID 16682971, PMID 16141072, PMID 9299423, PMID 14656967, PMID 15367102, PMID 11792863, PMID 11138012, PMID 9789033